Xenobiotics metabolism in Streptococcus agalactiae FSL S3 277
Subsystem of AGORA2 Streptococcus agalactiae FSL S3 277, a genome-scale metabolic model of Streptococcus agalactiae FSL S3 277, version 2.01. It holds 27 reactions and 22 genes.

1. alcophosphamide:NAD+ oxidoreductase (APOR)
   Aldophosphamide + proton + Nicotinamide adenine dinucleotide - reduced <-> Alcophosphamide + Nicotinamide adenine dinucleotide  (cytosol)
   Genes: SAG0021_RS117745 or WP_001200715.1 or SAG0021_RS121965 or SAG0021_RS121970

2. 2-carboxybenzaldehyde dehydrogenase (CBZALDDH)
   Water + Nicotinamide adenine dinucleotide + o-Formylbenzoic acid <-> 2 proton + Nicotinamide adenine dinucleotide - reduced + Phthalate  (cytosol)
   Genes: SAG0021_RS117325 or WP_000542446.1

3. Cyanohydrin benzaldehyde-lyase (CHNZALDL)
   Cyanohydrin <-> hydrogen cyanide + Ketone  (cytosol)
   Genes: WP_000934323.1

4. cis-3-Chloro-2-propene-1-ol:NAD+ oxidoreductase (CLPOR)
   cis-3-Chloro-2-propene-1-ol + Nicotinamide adenine dinucleotide <-> cis-3-Chloroallyl aldehyde + proton + Nicotinamide adenine dinucleotide - reduced  (cytosol)
   Genes: SAG0021_RS121965 or SAG0021_RS117745 or WP_001200715.1 or SAG0021_RS121970

5. Cyromazine hydrolase (CMZNH)
   Cyclopropylmelamine + Water + proton <-> N-Cyclopropylammeline + Ammonium  (cytosol)
   Genes: SAG0021_RS113405

6. N-Cyclopropylammeline Hydrolase (CPAMLNH)
   N-Cyclopropylammeline + Water + proton <-> N-Cyclopropylammelide + Ammonium  (cytosol)
   Genes: SAG0021_RS113405

7. N-Cyclopropylammelide Hydrolase (CPALDH)
   N-Cyclopropylammelide + Water + proton <-> Cyanuric acid + Cyclopropylamine  (cytosol)
   Genes: SAG0021_RS113405

8. Dichloromethane chloride-lyase (chloride-hydrolysing) (DCMTHCL)
   Dichloromethane + Water <-> 2 Hydrochloric Acid + formaldehyde  (cytosol)
   Genes: SAG0021_RS119605 or WP_000149077.1

9. formaldehyde:NAD+ oxidoreductase (mycothiol-formylating) (FALDOR)
   formaldehyde + Mycothiol + Nicotinamide adenine dinucleotide <-> proton + Nicotinamide adenine dinucleotide - reduced + S-Formylmycothiol  (cytosol)
   Genes: SAG0021_RS117325 or WP_000542446.1

10. 5-deoxy-5-fluorocytidine aminohydrolase (DOFCAH)
   5-Deoxy-5-fluorocytidine + Water + proton <-> 5-Deoxy-5-fluorouridine + Ammonium  (cytosol)
   Genes: SAG0021_RS119240

11. N-Formimino-L-aspartate hydroxylase (FASPH)
   N-Formimino-L-aspartate <-> Water + Imidazolone acetate  (cytosol)
   Genes: SAG0021_RS0112330

12. 5-fluorouridine monophosphate:diphosphate phospho-alpha-D-ribosyl-transferase (FUMNPRT)
   5-Fluorouracil + proton + 5-Phospho-alpha-D-ribose 1-diphosphate <-> 5-Fluorouridine monophosphate + Diphosphate  (cytosol)
   Genes: SAG0021_RS122105 or WP_000220676.1

13. 2-Hydroxy-cyclohexan-1-one amidohydrolase (HCHAH)
   epsilon-Caprolactam + Water <-> 6-Aminohexanoate  (cytosol)
   Genes: SAG0021_RS0112330

14. Trichloroethanol:NAD+ Oxidoreductase (HMR_7038), EC 1.1.1.1
   Chloral Hydrate + proton + Nicotinamide adenine dinucleotide - reduced -> Trichloroethanol + Water + Nicotinamide adenine dinucleotide  (cytosol)
   Genes: SAG0021_RS121970 or SAG0021_RS121965 or WP_001200715.1 or SAG0021_RS117745

15. 4-Hydroxymethylsalicylaldehyde: NAD+ Oxidoreductase (HMSALDOR)
   2-Hydroxy-4-hydroxymethyl-benzaldehyde + Water + Nicotinamide adenine dinucleotide <-> 4-Hydroxymethylsalicylate + 2 proton + Nicotinamide adenine dinucleotide - reduced  (cytosol)
   Genes: WP_000542446.1 or SAG0021_RS117325

16. 1-Hydroxy-2-naphthaldehyde: NAD+ Oxidoreductase (HNALDOR)
   1-Hydroxy-2-naphthaldehyde + Water + Nicotinamide adenine dinucleotide <-> 1-Hydroxy-2-naphthoate + 2 proton + Nicotinamide adenine dinucleotide - reduced  (cytosol)
   Genes: SAG0021_RS117325 or WP_000542446.1

17. 4-hydroxy-5-phenyltetrahydro-1,3-oxazin-2-one:NAD+ oxidoreductase (HPTHOOR)
   4-Hydroxy-5-phenyltetrahydro-1,3-oxazin-2-one + Nicotinamide adenine dinucleotide <-> 5-Phenyl-1,3-oxazinane-2,4-dione + proton + Nicotinamide adenine dinucleotide - reduced  (cytosol)
   Genes: SAG0021_RS121970 or SAG0021_RS117745 or WP_001200715.1 or SAG0021_RS121965

18. ATP:5-methyldeoxycytidine-5-phosphate phosphotransferase (MDOCPPT)
   ATP + Deoxy-5-methylcytidylate <-> 5-Methyldeoxycytidine diphosphate + ADP  (cytosol)
   Genes: pyrH

19. 3-Methylsalicylaldehyde: NAD+ Oxidoreductase (MSALDOR)
   Water + 2-Hydroxy-3-methylbenzaldehyde + Nicotinamide adenine dinucleotide <-> 3-Methylsalicylate + 2 proton + Nicotinamide adenine dinucleotide - reduced  (cytosol)
   Genes: SAG0021_RS117325 or WP_000542446.1

20. 1-Naphthaldehyde: NAD+ Oxidoreductase (NPTHALDOR)
   1-Naphthaldehyde + Water + Nicotinamide adenine dinucleotide <-> alpha-Naphthoic acid + 2 proton + Nicotinamide adenine dinucleotide - reduced  (cytosol)
   Genes: SAG0021_RS117325 or WP_000542446.1

21. 2-Naphthaldehyde: NAD+ Oxidoreductase (NPTHLTOR)
   2-Naphthaldehyde + Water + Nicotinamide adenine dinucleotide <-> beta-Naphthoic acid + 2 proton + Nicotinamide adenine dinucleotide - reduced  (cytosol)
   Genes: SAG0021_RS117325 or WP_000542446.1

22. 2-phenyl-1,3-propanediol monocarbamate:NAD+ oxidoreductase (PPDMCOR)
   2-Phenyl-1,3-propanediol monocarbamate + Nicotinamide adenine dinucleotide <-> 3-Carbamoyl-2-phenylpropionaldehyde + proton + Nicotinamide adenine dinucleotide - reduced  (cytosol)
   Genes: SAG0021_RS121970 or SAG0021_RS121965 or WP_001200715.1 or SAG0021_RS117745

23. ATP:streptomycin 6-phosphotransferase (SMCNPT)
   ATP + Streptomycin <-> ADP + Streptomycin 6-phosphate  (cytosol)
   Genes: SAG0021_RS119460 or WP_000909521.1

24. Triacetolactone lactonohydrolase (TALLH)
   Water + Triacetate lactone <-> Triacetate  (cytosol)
   Genes: SAG0021_RS122030

25. trans-3-Chloro-2-propene-1-ol:NAD+ oxidoreductase (TCLPOR)
   Nicotinamide adenine dinucleotide + trans-3-Chloro-2-propene-1-ol <-> proton + Nicotinamide adenine dinucleotide - reduced + trans-3-Chloroallyl aldehyde  (cytosol)
   Genes: SAG0021_RS121970 or SAG0021_RS121965 or SAG0021_RS117745 or WP_001200715.1

26. 6-thioinosine 5-monophosphate:NAD+ oxidoreductase (TIMNPOR)
   6-Thioinosine 5-monophosphate + Water + Nicotinamide adenine dinucleotide <-> 6-Thioxanthine 5-monophosphate + proton + Nicotinamide adenine dinucleotide - reduced  (cytosol)
   Genes: guaB

27. ATP:viomycin O-phosphotransferase (VMCNPT)
   ATP + Viomycin <-> ADP + proton + O-Phosphoviomycin  (cytosol)
   Genes: SAG0021_RS122760 or WP_000833759.1 or WP_000744288.1

Genes: SAG0021_RS117745, WP_001200715.1, SAG0021_RS121965, SAG0021_RS121970, SAG0021_RS117325, WP_000542446.1, WP_000934323.1, SAG0021_RS113405, SAG0021_RS119605, WP_000149077.1, SAG0021_RS119240, SAG0021_RS0112330, SAG0021_RS122105, WP_000220676.1, pyrH, SAG0021_RS119460, WP_000909521.1, SAG0021_RS122030, guaB, SAG0021_RS122760, WP_000833759.1, WP_000744288.1